Exchange/demand reaction in Enterococcus faecalis UAA905
Subsystem of AGORA2 Enterococcus faecalis UAA905, a genome-scale metabolic model of Enterococcus faecalis UAA905, version 2.01. It holds 183 reactions and 117 genes.

1. Demand for ATP, Cytosolic (DM_atp_c_)
   ATP + H2O → ADP + H+ + phosphate  (cytosol)
   MetaNetX MNXR892

2. DNA replication (dreplication)
   → DNA replication  (cytosol)
   Genes: SCO_RS03570 and SCO_RS11045 and SCO_RS05955 and SCO_RS10890 and SCO_RS10525 and SCO_RS13570 and SCO_RS10585 and (SCO_RS08095 or SCO_RS03605 or SCO_RS07210) and (SCO_RS09585 or SCO_RS06655) and SCO_RS03590 and SCO_RS05950 and SCO_RS14860 and SCO_RS14950 and unknown gene and SCO_RS10530 and SCO_RS10445 and SCO_RS03595 and SCO_RS16250 and SCO_RS10885 and SCO_RS03575 and SCO_RS07750 and SCO_RS16100 and unknown gene

3. Protein biosynthesis (pbiosynthesis)
   → Protein biosynthesis  (cytosol)
   Genes: SCO_RS06810 and SCO_RS16660 and SCO_RS04445 and SCO_RS14650 and SCO_RS16205 and SCO_RS03565 and SCO_RS04455 and SCO_RS04360 and SCO_RS03765 and SCO_RS04325 and (SCO_RS11475 or SCO_RS05430) and SCO_RS04335 and SCO_RS04330 and SCO_RS12025 and SCO_RS04415 and SCO_RS04435 and SCO_RS04395 and (SCO_RS16585 or SCO_RS04385) and (SCO_RS03255 or SCO_RS04010) and SCO_RS13425 and SCO_RS15955 and SCO_RS11265 and SCO_RS04290 and SCO_RS04405 and SCO_RS14645 and SCO_RS04320 and SCO_RS04410 and SCO_RS13380 and SCO_RS07560 and SCO_RS04315 and SCO_RS13350 and SCO_RS12355 and SCO_RS04345 and SCO_RS06330 and unknown gene and SCO_RS04380 and SCO_RS07095 and SCO_RS13555 and SCO_RS04340 and SCO_RS15445 and SCO_RS13385 and SCO_RS03620 and SCO_RS04590 and SCO_RS08795 and SCO_RS04440 and SCO_RS04285 and SCO_RS03600 and SCO_RS04390 and SCO_RS14640 and SCO_RS04375 and SCO_RS08800 and SCO_RS13255 and SCO_RS05965 and SCO_RS06880 and SCO_RS04370 and SCO_RS05970 and (SCO_RS16590 or SCO_RS15045 or SCO_RS14710) and SCO_RS04400 and SCO_RS16665 and SCO_RS16240 and SCO_RS03610 and SCO_RS04355 and SCO_RS03775 and SCO_RS05975 and SCO_RS15055 and SCO_RS15980 and SCO_RS10080 and SCO_RS06805 and (SCO_RS13035 or SCO_RS14470) and SCO_RS07105 and SCO_RS12350 and SCO_RS04365 and SCO_RS09070 and SCO_RS04350 and SCO_RS04615 and SCO_RS07770 and SCO_RS13670

4. RNA transcription (rtranscription)
   → RNA transcription  (cytosol)
   Genes: SCO_RS09180 and SCO_RS12030 and SCO_RS03560 and unknown genes and SCO_RS09540 and SCO_RS16105 and SCO_RS09175 and SCO_RS16695 and SCO_RS04450 and SCO_RS10620 and SCO_RS10450 and SCO_RS16690

Boundary reactions, cytosol, leaves the system: 2-(Hydroxymethyl)phenol; 4-Hydroxy-benzyl alcohol; 5-deoxyribose; 5-Methylthio-D-ribose; S-Adenosyl-4-methylthio-2-oxobutanoate; glycolaldehyde; Hydroquinone; Sodium; teichuronic acid (GlcA + GalNac, 45 repeating unit).

Boundary reactions, cytosol, both ways: 4,5-dihydroxy-2,3-pentanedione; Produced biomass; Peptidoglycan polymer (n-1 subunits).

Boundary reactions, extracellular space, both ways: 1,5-Diaminopentane; 2-Oxobutanoate; L-dopa; 4-Aminobenzoate; 4-Amino-5-hydroxymethyl-2-methylpyrimidine; 5-Fluorouracil; 5-Methyltetrahydrofolate; 7-Aminoclonazepam; Acetate; Acetaldehyde; N-acetyl-D-glucosamine; (R)-Acetoin; Adenine; Adenosine; Adenosylcobalamin; L-alanine; L-alanyl-L-aspartate; L-alanyl-L-glutamine; L-alanyl-L-glutamate; L-alanylglycine; L-alanyl-L-histidine; L-alanyl-L-leucine; L-alanyl-L-threonine; Allantoin; 7-Amino Nitrozepam; L-arabinose; Arbutin; L-arginine; Arsenobetaine; L-asparagine; L-aspartate; (R)-3-hydroxybutyrate; Biotin; calcium(2+); Cob(I)alamin; Cob(II)alamin; Cadmium; cellobiose; L-cysteinylglycine; Chloramphenicol; Choline; Choline sulfate; Citrate; Chloride; Carbon dioxide; Co2+; L-Carnitine; cytosine; crotonobetaine; Cu2+; L-cysteine; Clonazepam; Gemcitabine; 2,2-Difluorodeoxyuridine; Dopamine; 2-deoxy-D-ribose; Ethanolamine; Ethanol; 5-Fluorocytosine; Fe2+; Fe3+; Ferrichrome; Folate; Formate; D-Fructose; D-Galactose; galactitol; D-Glucosamine; gamma-butyrobetaine; D-glucose; D-gluconate; L-glutamine; L-glutamate; Glycine; Glycyl-L-asparagine; Glycyl-L-aspartate; glycine betaine; Glycerol; Gly-Cys; Glycyl-L-glutamine; Glycyl-L-glutamate; Glycylleucine; Glycyl-L-methionine; Glycylphenylalanine; Glycylproline; Glycyl-L-tyrosine; Guanine; proton; Water; Hydrogen sulfide; Hg2+; L-histidine; Hypoxanthine; L-isoleucine; potassium; Kestose (2 fru, 1 glc inulin-type fructo-oligosaccharide); Kestopentaose (4 fru, 1 glc inulin-type fructo-oligosaccharide); Kestotetraose (3 fru, 1 glc inulin-type fructo-oligosaccharide); D-lactate; L-lactate; Lactose; L-leucine; L-lysine; L-malate; Maltose; Maltohexaose; maltotriose; D-Mannose; D-Methionine; L-methionine; L-methionyl-L-alanine; L-methionine-R-sulfoxide; L-Methionine Sulfoxide; magnesium; Mn2+; D-Mannitol; Menaquinone 7; Menaquinone 8; Sodium; Nicotinate; Nitrosochloramphenicol; Ammonium; NMN; Nitrite; Nitrate; Nitrazepam, Benzalin, Neozepam; O2; Ornithine; Lead; L-phenylalanine; Protoheme; hydrogenphosphate; Pimelate; (R)-Pantothenate; Diphosphate; L-proline; Putrescine; Pyridoxamine; Pyridoxal; Pyridoxine; Pyruvate; Ubiquinone-8; R406; R788 (Fostamatinib); D-ribose; Riboflavin; Salicin; D-glucitol; L-serine; sulfate.

Boundary reactions, extracellular space, both ways: Spermidine; Succinate; Sucrose; 5,6,7,8-Tetrahydrofolate; Thiamin; L-threonine; trimethylamine; Trimethylamine N-oxide; Trehalose; L-tryptophan; Tyramine; L-tyrosine; uracil; Urea; L-valine; Xanthine; Zinc.

Genes: SCO_RS03570, SCO_RS11045, SCO_RS05955, SCO_RS10890, SCO_RS10525, SCO_RS13570, SCO_RS10585, SCO_RS08095, SCO_RS03605, SCO_RS07210, SCO_RS09585, SCO_RS06655, SCO_RS03590, SCO_RS05950, SCO_RS14860, SCO_RS14950, SCO_RS10530, SCO_RS10445, SCO_RS03595, SCO_RS16250, SCO_RS10885, SCO_RS03575, SCO_RS07750, SCO_RS16100, SCO_RS06810, SCO_RS16660, SCO_RS04445, SCO_RS14650, SCO_RS16205, SCO_RS03565, SCO_RS04455, SCO_RS04360, SCO_RS03765, SCO_RS04325, SCO_RS11475, SCO_RS05430, SCO_RS04335, SCO_RS04330, SCO_RS12025, SCO_RS04415, SCO_RS04435, SCO_RS04395, SCO_RS16585, SCO_RS04385, SCO_RS03255, SCO_RS04010, SCO_RS13425, SCO_RS15955, SCO_RS11265, SCO_RS04290, SCO_RS04405, SCO_RS14645, SCO_RS04320, SCO_RS04410, SCO_RS13380, SCO_RS07560, SCO_RS04315, SCO_RS13350, SCO_RS12355, SCO_RS04345, SCO_RS06330, SCO_RS04380, SCO_RS07095, SCO_RS13555, SCO_RS04340, SCO_RS15445, SCO_RS13385, SCO_RS03620, SCO_RS04590, SCO_RS08795, SCO_RS04440, SCO_RS04285, SCO_RS03600, SCO_RS04390, SCO_RS14640, SCO_RS04375, SCO_RS08800, SCO_RS13255, SCO_RS05965, SCO_RS06880, SCO_RS04370, SCO_RS05970, SCO_RS16590, SCO_RS15045, SCO_RS14710, SCO_RS04400, SCO_RS16665, SCO_RS16240, SCO_RS03610, SCO_RS04355, SCO_RS03775, SCO_RS05975, SCO_RS15055, SCO_RS15980, SCO_RS10080, SCO_RS06805, SCO_RS13035, SCO_RS14470, SCO_RS07105, SCO_RS12350, SCO_RS04365, SCO_RS09070, SCO_RS04350, SCO_RS04615, SCO_RS07770, SCO_RS13670, SCO_RS09180, SCO_RS12030, SCO_RS03560, SCO_RS09540, SCO_RS16105, SCO_RS09175, SCO_RS16695, SCO_RS04450, SCO_RS10620, SCO_RS10450, SCO_RS16690